sucrose synthesis in Arabidopsis thaliana
Subsystem of Arnold2014_fum2_Cold_Loopless_100220 (HAHerrmann/FluxSamplingCol0Fum2), a genome-scale metabolic model of Arabidopsis thaliana. It holds 4 reactions and 6 genes.

reaction | equation | compartment | EC | gene rule | PMID
F6PK2_c: F6P kinase | Fructose 6-phosphate + ATP -> ADP + H+, proton + Fructose 2,6-bisphosphate | cytosol | 2.7.1.105 | 4*(F2KP) | - Closed in the default model.
F26BPPh_c: F26BP phosphorylase | H2O, water + Fructose 2,6-bisphosphate -> Orthophosphate + Fructose 6-phosphate | cytosol | 3.1.3.46 | 4*(F2KP) | - Closed in the default model.
S6PS_c: S6P synthase | UDP-Glucose + Fructose 6-phosphate -> Sucrose-6-phosphate + Uridine diphosphate | cytosol | 2.4.1.14 | 2*(SPS1F) or 4*(SPS1F) | - Closed in the default model.
S6PPh_c: S6P phosphorylase | Sucrose-6-phosphate + H2O, water -> Sucrose + Orthophosphate | cytosol | 3.1.3.24 | 2*(AT2G35840 or SPP2) | - Closed in the default model.